1261067.4 (emmamglass/bacterialvaginosis_interactions): One carbon pool by folate
Organism: Gardnerella vaginalis JCP8151A
14 reactions and 9 genes.
The model file names no subsystems; reactions are grouped by the subsystem or pathway that their identifiers have in BiGG, VMH, KEGG or MetaCyc, so a group may be only a fragment of its pathway.
Identifiers like lpil:LIP_0154 are KEGG genes, often of other species, which seem to stand in for this genome's matching genes.

1. 5-Formyltetrahydrofolate Cyclo-Ligase (rxn32228_c), EC 6.3.3.2
   5-Formyltetrahydrofolate + ATP → ADP + Phosphate + 5-10-Methenyltetrahydrofolate  (cytosol)
   Genes: lpil:LIP_0154

2. N2-Formyl-N1-(5-phospho-D-ribosyl)glycinamide formyltransferase (rxn35343_c), EC 2.1.2.2
   2 H+ + Tetrahydrofolate + N-Formyl-GAR ⇌ H2O + 5-10-Methenyltetrahydrofolate + GAR  (cytosol)
   Genes: gvg:HMPREF0421_20872

3. Methenyltetrahydrofolate Cyclohydrolase (rxn35246_c), EC 3.5.4.9
   H+ + 10-Formyltetrahydrofolate ⇌ H2O + 5-10-Methenyltetrahydrofolate  (cytosol)
   Genes: gvg:HMPREF0421_20985

4. Methylenetetrahydrofolate Dehydrogenase (Nadp+) (rxn32777_c), EC 1.5.1.5
   NADPH + 5-10-Methenyltetrahydrofolate ⇌ 5-10-Methylenetetrahydrofolate + NADP  (cytosol)
   Genes: gvg:HMPREF0421_20985

5. 5-Methyltetrahydrofolate:Nad+ Oxidoreductase (rxn35346_c), EC 1.5.1.20
   NADH + H+ + 5-10-Methylenetetrahydrofolate ⇌ NAD + 5-Methyltetrahydrofolate  (cytosol)
   Genes: gvh:HMPREF9231_0818

6. 5,10-methylenetetrahydrofolate reductase (FADH)-(NADP) (rxn31870_c), EC 1.5.1.20
   NADPH + H+ + 5-10-Methylenetetrahydrofolate ⇌ NADP + 5-Methyltetrahydrofolate  (cytosol)
   Genes: gvh:HMPREF9231_0818

7. 5,6,7,8-Tetrahydrofolate:Nadp+ Oxidoreductase (rxn12649_c), EC 1.5.1.3
   Folate + 2 NADPH + 2 H+ ⇌ 2 NADP + Tetrahydrofolate  (cytosol)
   Genes: gvg:HMPREF0421_20548

8. 5,6,7,8-tetrahydrofolate:NADP+ oxidoreductase (rxn30104_c), EC 1.5.1.3
   NADP + Tetrahydrofolate ⇌ NADPH + H+ + Dihydrofolate  (cytosol)
   Genes: gvg:HMPREF0421_20548

9. Dihydrofolate:NAD+ oxidoreductase (rxn01601_c), EC 1.5.1.3
   NAD + Dihydrofolate ⇌ NADH + H+ + Folate  (cytosol)
   Genes: gvg:HMPREF0421_20548

10. 5,6,7,8-Tetrahydrofolate:NAD+ oxidoreductase (rxn14120_c), EC 1.5.1.3
   2 NAD + Tetrahydrofolate ⇌ 2 NADH + 2 H+ + Folate  (cytosol)
   Genes: gvg:HMPREF0421_20548

11. Dihydrofolate:NADP+ oxidoreductase (rxn01602_c), EC 1.5.1.3
   NADP + Dihydrofolate ⇌ NADPH + H+ + Folate  (cytosol)
   Genes: gvg:HMPREF0421_20548

12. 5,6,7,8-Tetrahydrofolate:NAD+ oxidoreductase (rxn32434_c), EC 1.5.1.3
   NADH + H+ + Dihydrofolate ⇌ NAD + Tetrahydrofolate  (cytosol)
   Genes: gvg:HMPREF0421_20548

13. 10-Formyltetrahydrofolate:L-methionyl-tRNA N-formyltransferase (rxn30128_c), EC 2.1.2.9
   L-Methionyl-tRNA + 10-Formyltetrahydrofolate ⇌ N-Formylmethionyl-tRNA + H+ + Tetrahydrofolate  (cytosol)
   Genes: tmr:Tmar_0918 or gvg:HMPREF0421_20794 or exm:U719_10860

14. Formate--Tetrahydrofolate Ligase (rxn31923_c), EC 6.3.4.3
   ATP + Formate + Tetrahydrofolate ⇌ ADP + Phosphate + 10-Formyltetrahydrofolate  (cytosol)
   Genes: gvg:HMPREF0421_20275

Genes: gvg:HMPREF0421_20872, gvg:HMPREF0421_20985, gvg:HMPREF0421_20548, tmr:Tmar_0918, gvg:HMPREF0421_20794, exm:U719_10860, lpil:LIP_0154, gvh:HMPREF9231_0818, gvg:HMPREF0421_20275